One subsystem of AGORA 1.03 Clostridium botulinum A str. Hall, a genome-scale metabolic model of Clostridium botulinum A str. Hall: 178 reactions and 118 genes.

1. Demand for ATP, Cytosolic
   ATP + H2O → ADP + H+ + phosphate  (cytosol)
   Genes: ((g.1489.peg.126 or g.1489.peg.2607)) or ((g.1489.peg.3365))

2. DNA replication
   → DNA replication  (cytosol)
   Genes: (g.1489.peg.1343) and (g.1489.peg.1939) and (g.1489.peg.332) and (g.1489.peg.1212) and (g.1489.peg.1514) and (g.1489.peg.2960 or g.1489.peg.1237) and (g.1489.peg.257) and (g.1489.peg.2474) and (g.1489.peg.1206) and (g.1489.peg.2745) and (g.1489.peg.3002) and (g.1489.peg.1893) and (g.1489.peg.2489) and (g.1489.peg.1534) and (g.1489.peg.2567) and (g.1489.peg.2441 or g.1489.peg.2192) and (g.1489.peg.2819) and (g.1489.peg.3182) and (g.1489.peg.3459 or g.1489.peg.994 or g.1489.peg.837 or g.1489.peg.2168)

3. Protein biosynthesis
   → Protein biosynthesis  (cytosol)
   Genes: (g.1489.peg.1329) and (g.1489.peg.1510) and (g.1489.peg.2754) and (g.1489.peg.2637) and (g.1489.peg.2525) and (g.1489.peg.2810) and (g.1489.peg.2335) and (g.1489.peg.1314) and (g.1489.peg.2140) and (g.1489.peg.1256) and (g.1489.peg.2934) and (g.1489.peg.2464) and (g.1489.peg.2684) and (g.1489.peg.2800) and (g.1489.peg.2348) and (g.1489.peg.2014) and (g.1489.peg.678 or g.1489.peg.2639) and (g.1489.peg.2050) and (g.1489.peg.2106) and (g.1489.peg.2005) and (g.1489.peg.2681 or g.1489.peg.2330) and (g.1489.peg.2726) and (g.1489.peg.2163) and (g.1489.peg.609) and (g.1489.peg.2301) and (g.1489.peg.2231) and (g.1489.peg.2707) and (g.1489.peg.2401) and (g.1489.peg.2783) and (g.1489.peg.2625) and (g.1489.peg.2015) and (g.1489.peg.305) and (g.1489.peg.2248) and (g.1489.peg.2020) and (g.1489.peg.2926) and (g.1489.peg.887) and (g.1489.peg.2271 or g.1489.peg.95) and (g.1489.peg.1951) and (g.1489.peg.1180) and (g.1489.peg.2210) and (g.1489.peg.2847) and (g.1489.peg.2932) and (g.1489.peg.2883) and (g.1489.peg.1287) and (g.1489.peg.2440) and (g.1489.peg.2037) and (g.1489.peg.1338) and (g.1489.peg.2243) and (g.1489.peg.2331) and (g.1489.peg.696 or g.1489.peg.2153) and (g.1489.peg.2230) and (g.1489.peg.2597) and (g.1489.peg.2255) and (g.1489.peg.2482) and (g.1489.peg.2431) and (g.1489.peg.3286) and (g.1489.peg.2662) and (g.1489.peg.2623) and (g.1489.peg.2658) and (g.1489.peg.2112) and (g.1489.peg.2705) and (g.1489.peg.2739) and (g.1489.peg.250) and (g.1489.peg.1169) and (g.1489.peg.1027) and (g.1489.peg.3310) and (g.1489.peg.2519) and (g.1489.peg.2134) and (g.1489.peg.2277) and (g.1489.peg.2052) and (g.1489.peg.2394) and (g.1489.peg.2771) and (g.1489.peg.3051) and (g.1489.peg.2341)

4. RNA transcription
   → RNA transcription  (cytosol)
   Genes: (g.1489.peg.3376 or g.1489.peg.1904) and (g.1489.peg.1238 or g.1489.peg.2587) and (g.1489.peg.544) and (g.1489.peg.2805) and (g.1489.peg.1532) and (g.1489.peg.1860) and (g.1489.peg.2007) and (g.1489.peg.2447) and (g.1489.peg.1835) and (g.1489.peg.1309) and (g.1489.peg.2562)

Boundary reactions, cytosol, leaves the system: 5-deoxyribose; 5-Methylthio-D-ribose; glycolaldehyde; Biotin; 5-Deoxyadenosine; L-homocysteine.

Boundary reactions, cytosol, both ways: 4,5-dihydroxy-2,3-pentanedione; Produced biomass; Peptidoglycan polymer (n-1 subunits); Reduced glutathione; Ubiquinone-8.

Boundary reactions, extracellular space, both ways: 1,2-Diacyl-sn-glycerol (dioctadecanoyl, n-C18:0); 1,5-Diaminopentane; meso-2,6-Diaminoheptanedioate; 2-Dehydro-3-deoxy-D-gluconate; 4-Aminobenzoate; 4-hydroxyphenylacetate; L-cysteate(1-); acetate; acetaldehyde; N-acetyl-D-glucosamine; Adenosine; Adenosylcobalamin; L-alanine; L-alanyl-L-aspartate; L-alanyl-L-glutamine; L-alanyl-L-glutamate; L-alanylglycine; L-alanyl-L-histidine; L-alanyl-L-leucine; L-alanyl-L-threonine; Allantoin; AMP; L-arabinose; Arbutin; L-argininium(1+); Arsenobetaine; L-asparagine; arsenite; arsenate; L-aspartate(1-); Biotin; butanol; butyrate; butanesulfonate; calcium(2+); Cob(I)alamin; Cob(II)alamin; Cadmium; cellobiose; L-cysteinylglycine; Choline; Citrate; Chloride; carbon dioxide; Co2+; chromate; cytosine; Cu2+; L-cysteine; Cytidine; 2-deoxyadenosine; Deoxycytidine; Deoxyguanosine; Deoxyinosine; 2-deoxy-D-ribose; Deoxyuridine; ethanesulfonate; ethanol; Fe2+; Fe3+; Formate; D-Fructose; galactitol; D-Glucosamine; glycolaldehyde; D-glucose; L-glutamine; L-glutamate(1-); Glycine; Glycyl-L-asparagine; Glycyl-L-aspartate; glycine betaine; Glycerol; Glycerol 3-phosphate; Gly-Cys; Glycyl-L-glutamine; Glycyl-L-glutamate; Glycylleucine; Glycyl-L-methionine; Glycylphenylalanine; Glycylproline; Glycyl-L-tyrosine; Guanine; proton; Hydrogen; Water; hexanesulfonate; Hg2+; L-histidine; Hypoxanthine; L-isoleucine; Indole; Indolepropionate; Inosine; Isethionic acid; Isobutyrate, 2-Methylpropanoate; Isocaproate; Isovalerate, 3-Methylbutanoate; potassium; (R)-lactate; (S)-lactate; L-leucine; L-lysinium(1+); Maltose; Maltohexaose; maltotriose; D-Mannose; D-Methionine; L-methionine; L-methionyl-L-alanine; L-methionine-R-sulfoxide; L-Methionine Sulfoxide; magnesium; Mn2+; D-Mannitol; 3-(n-Morpholino)Propanesulfonic Acid; Menaquinone 7; methanesulfonate; Sodium; Nicotinate; Ammonium; Nitrate; O2; Ornithine; Lead; L-phenylalanine; keto-phenylpyruvate; hydrogenphosphate; propionate; Phenylpropanoate; L-proline; Putrescine; Pyridoxamine; Pyridoxal; Pyridoxine; Ubiquinone-8; (R)-3-(4-Hydroxyphenyl)propionate; D-ribose; Riboflavin; Salicin; D-glucitol; L-serine; Siroheme; sulfate; Spermidine; Sucrose; sulfoacetate; Taurine; Thiamin; L-threonine.

Boundary reactions, extracellular space, both ways: Thymidine; trimethylamine; Trehalose; L-tryptophan; tryptaminium; tyraminium; L-tyrosine; uracil; Uridine; L-valine; Xanthine; aldehydo-D-xylose; Zinc.

Genes: g.1489.peg.126, g.1489.peg.2607, g.1489.peg.3365, g.1489.peg.1343, g.1489.peg.1939, g.1489.peg.332, g.1489.peg.1212, g.1489.peg.1514, g.1489.peg.2960, g.1489.peg.1237, g.1489.peg.257, g.1489.peg.2474, g.1489.peg.1206, g.1489.peg.2745, g.1489.peg.3002, g.1489.peg.1893, g.1489.peg.2489, g.1489.peg.1534, g.1489.peg.2567, g.1489.peg.2441, g.1489.peg.2192, g.1489.peg.2819, g.1489.peg.3182, g.1489.peg.3459, g.1489.peg.994, g.1489.peg.837, g.1489.peg.2168, g.1489.peg.1329, g.1489.peg.1510, g.1489.peg.2754, g.1489.peg.2637, g.1489.peg.2525, g.1489.peg.2810, g.1489.peg.2335, g.1489.peg.1314, g.1489.peg.2140, g.1489.peg.1256, g.1489.peg.2934, g.1489.peg.2464, g.1489.peg.2684, g.1489.peg.2800, g.1489.peg.2348, g.1489.peg.2014, g.1489.peg.678, g.1489.peg.2639, g.1489.peg.2050, g.1489.peg.2106, g.1489.peg.2005, g.1489.peg.2681, g.1489.peg.2330, g.1489.peg.2726, g.1489.peg.2163, g.1489.peg.609, g.1489.peg.2301, g.1489.peg.2231, g.1489.peg.2707, g.1489.peg.2401, g.1489.peg.2783, g.1489.peg.2625, g.1489.peg.2015, g.1489.peg.305, g.1489.peg.2248, g.1489.peg.2020, g.1489.peg.2926, g.1489.peg.887, g.1489.peg.2271, g.1489.peg.95, g.1489.peg.1951, g.1489.peg.1180, g.1489.peg.2210, g.1489.peg.2847, g.1489.peg.2932, g.1489.peg.2883, g.1489.peg.1287, g.1489.peg.2440, g.1489.peg.2037, g.1489.peg.1338, g.1489.peg.2243, g.1489.peg.2331, g.1489.peg.696, g.1489.peg.2153, g.1489.peg.2230, g.1489.peg.2597, g.1489.peg.2255, g.1489.peg.2482, g.1489.peg.2431, g.1489.peg.3286, g.1489.peg.2662, g.1489.peg.2623, g.1489.peg.2658, g.1489.peg.2112, g.1489.peg.2705, g.1489.peg.2739, g.1489.peg.250, g.1489.peg.1169, g.1489.peg.1027, g.1489.peg.3310, g.1489.peg.2519, g.1489.peg.2134, g.1489.peg.2277, g.1489.peg.2052, g.1489.peg.2394, g.1489.peg.2771, g.1489.peg.3051, g.1489.peg.2341, g.1489.peg.3376, g.1489.peg.1904, g.1489.peg.1238, g.1489.peg.2587, g.1489.peg.544, g.1489.peg.2805, g.1489.peg.1532, g.1489.peg.1860, g.1489.peg.2007, g.1489.peg.2447, g.1489.peg.1835, g.1489.peg.1309, g.1489.peg.2562

Subsystem: Exchange/demand reaction